JX_bin_23_pep (JianfengLiu1/Biohydrogen_GEMs_iMeta): Nucleotide Metabolism
Organism: an organism or community that the file does not name
15 reactions and 6 genes.
The model file names no subsystems; reactions are grouped by the subsystem or pathway that their identifiers have in BiGG, VMH, KEGG or MetaCyc, so a group may be only a fragment of its pathway.

- AMP + Inorganic triphosphate <=> ADP + Diphosphate in the cytosol. Adenylate kinase (Inorganic triphosphate) (EC 2.7.4.3), encoded by JX_bin_23_GM000617.
- AMP + Inorganic triphosphate <=> ADP + Diphosphate in the cytosol. Adenylate kinase (Inorganic triphosphate), encoded by JX_bin_23_GM000617.
- ADPribose + H2O => AMP + Alpha-D-Ribose 5-phosphate + 2 H+ in the cytosol. ADPribose diphosphatase, encoded by JX_bin_23_GM000414.
- Cytidine + DTTP <=> CMP + DTDP + H+ in the cytosol. DTTP cytidine 5'-phosphotransferase, no gene assigned.
- DTTP + NAD+ <=> DTDP + NADP+ + H+ in the cytosol. NAD kinase dTTP, no gene assigned.
- CMP + H2O + H+ => Ammonium + UMP in the cytosol. CMP deaminase (EC 3.5.4.12), encoded by JX_bin_23_GM000837.
- (S)-Dihydroorotate + NAD+ => H+ + NADH + Orotate in the cytosol. Dihydoorotic acid dehydrogenase NAD, encoded by JX_bin_23_GM000341.
- ATP + Deoxyribose => 2-Deoxy-D-ribose 5-phosphate + ADP + H+ in the cytosol. Deoxyribokinase, no gene assigned.
- DITP(4-) + H2O => DIMP C10H12N4O7P + Diphosphate + H+ in the cytosol. Nucleoside triphosphate pyrophosphorylase (ditp), encoded by JX_bin_23_GM001334.
- H2O + XTP => Diphosphate + Xanthosine 5'-phosphate + H+ in the cytosol. Nucleoside triphosphate pyrophosphorylase (xtp), encoded by JX_bin_23_GM001334.
- DGTP + H2O => DGMP + Diphosphate + H+ in the cytosol. Nucleoside triphosphate pyrophosphorylase (dgtp), encoded by JX_bin_23_GM001334.
- GTP + H2O => GMP + Diphosphate + H+ in the cytosol. Nucleoside triphosphate pyrophosphorylase (gtp), encoded by JX_bin_23_GM001334.
- H2O + UTP => Diphosphate + UMP + H+ in the cytosol. Nucleoside triphosphate pyrophosphorylase (utp), encoded by JX_bin_23_GM001334.
- H2O + ITP => IMP + Diphosphate + H+ in the cytosol. Nucleoside triphosphate pyrophosphorylase (itp), encoded by JX_bin_23_GM001334.
- Cytidine + ITP => CMP + IDP + H+ in the cytosol. ITP cytidine 5'-phosphotransferase, encoded by JX_bin_23_GM000792.

Genes: JX_bin_23_GM000617, JX_bin_23_GM000414, JX_bin_23_GM000837, JX_bin_23_GM000341, JX_bin_23_GM001334, JX_bin_23_GM000792